One subsystem of AGORA2 Pseudomonas aeruginosa C3719, a genome-scale metabolic model of Pseudomonas aeruginosa C3719, version 2.01: 11 reactions and 17 genes.
Reactions are grouped by the subsystem they have in other AGORA2 strains.

reaction | equation | compartment | EC | gene rule | PMID
2,5-dioxopentanoate:NADP+ 5-oxidoreductase | 2,5-Dioxopentanoate + H2O + NADP+ <=> 2-Oxoglutarate + 2 H+ + NADPH | cytoplasm | 1.2.1.3, 1.2.1.26 | WP_049878585.1 or PACG_RS10870 | -
arabinose-5-phosphate isomerase | D-ribulose 5-phosphate(2-) <=> D-Arabinose 5-phosphate | cytoplasm | 5.3.1.13 | PACG_RS34280 | -
L-arabinose isomerase | L-arabinose <=> L-Ribulose | cytoplasm | 5.3.1.4 | PACG_RS15345 or PACG_RS21700 or PACG_RS16585 or PACG_RS29005 | -
2-deoxy-D-gluconate 3-dehydrogenase | 2-Dehydro-3-deoxy-D-gluconate + NAD+ <=> 2,5-Diketo-3-deoxy-D-gluconate + H+ + NADH | cytoplasm | - | PACG_RS24345 | -
2-deoxy-D-gluconate 3-dehydrogenase | 2-Deoxy-D-gluconate + NAD+ <=> 3-Dehydro-2-deoxy-D-gluconate + H+ + NADH | cytoplasm | - | PACG_RS24345 | -
D ribose aldose ketose isomerase | D-ribose <=> D-ribulose | cytoplasm | - | PACG_RS19685 | -
ATP:D-ribulose-5-phosphate 1-phosphotransferase | ATP + D-ribulose 5-phosphate(2-) <=> ADP + H+ + D-Ribulose 1,5-bisphosphate | cytoplasm | 2.7.1.19 | PACG_RS14285 | -
L-ribulose-5-phosphate 3-epimerase | L-Ribulose 5-phosphate <=> L-Xylulose 5-phosphate | cytoplasm | - | PACG_RS29160 or PACG_RS20005 | -
Rhamnulose-1-phosphate aldolase (xylulose-1-phosphate) | L-Xylulose 1-phosphate => Dihydroxyacetone phosphate + glycolaldehyde | cytoplasm | 4.1.2.19 | PACG_RS22005 | -
UDPglucoseNAD+ oxidoreductase | H2O + 2 NAD+ + UDPglucose <=> 3 H+ + 2 NADH + UDP-D-glucuronate | cytoplasm | 1.1.1.22 | WP_004343357.1 or PACG_RS14610 | -
xylose isomerase | aldehydo-D-xylose <=> D-xylulose | cytoplasm | 5.3.1.5 | PACG_RS32490 or WP_003100194.1 | -

Genes: WP_049878585.1, PACG_RS10870, PACG_RS34280, PACG_RS15345, PACG_RS21700, PACG_RS16585, PACG_RS29005, PACG_RS24345, PACG_RS19685, PACG_RS14285, PACG_RS29160, PACG_RS20005, PACG_RS22005, WP_004343357.1, PACG_RS14610, PACG_RS32490, WP_003100194.1

Subsystem: Pentose and glucuronate interconversions